One subsystem of Path2Models BMID000000142809, a genome-scale metabolic model of Actinobacillus suis H91-0380: 9 reactions and 7 genes.
The model assigns no subsystems; reactions are grouped by the KEGG pathway of their KEGG reaction, so a group may be only a fragment of its pathway. Arrows are two-way because the pipeline did not curate directions.

- L-cysteine zwitterion + [Enzyme]-cysteine <=> L-alanine zwitterion + [Enzyme]-S-sulfanylcysteine in the intracellular. L-cysteine:[ThiI] sulfurtransferase (EC 2.8.1.7), encoded by ASU2_01975.
- [Enzyme]-S-sulfanylcysteine + C15813 <=> C15814 in the intracellular. R07461, encoded by ASU2_01435.
- H(+) + ADP + 4-methyl-5-(2-phosphonatooxyethyl)thiazole(2-) <=> ATP + 5-(2-hydroxyethyl)-4-methylthiazole in the intracellular. ATP:4-methyl-5-(2-hydroxyethyl)-thiazole 2-phosphotransferase (EC 2.7.1.50), encoded by ASU2_04400.
- 2-Methyl-4-amino-5-hydroxymethylpyrimidine diphosphate + ADP <=> ATP + 4-amino-2-methyl-5-phosphonatomethylpyrimidine(2-) in the intracellular. ATP:4-amino-2-methyl-5-phosphomethylpyrimidine phosphotransferase (EC 2.7.4.7), encoded by ASU2_04395.
- H(+) + ADP + 4-amino-2-methyl-5-phosphonatomethylpyrimidine(2-) <=> ATP + 4-amino-5-hydroxymethyl-2-methylpyrimidine in the intracellular. ATP:4-amino-5-hydroxymethyl-2-methylpyrimidine 5-phosphotransferase (EC 2.7.1.49), encoded by ASU2_04395.
- H(+) + 2-Methyl-4-amino-5-hydroxymethylpyrimidine diphosphate + 4-methyl-5-(2-phosphonatooxyethyl)thiazole(2-) <=> diphosphate(3-) + thiamine(1+) monophosphate(2-) in the intracellular. 2-methyl-4-amino-5-hydroxymethylpyrimidine-diphosphate:4-methyl-5-(2-phosphoethyl)-thiazole 2-methyl-4-aminopyridine-5-methenyltransferase (EC 2.5.1.3), encoded by ASU2_04390.
- ATP + thiamine(1+) monophosphate(2-) <=> ADP + Thiamine diphosphate in the intracellular. ATP:thiamin-phosphate phosphotransferase (EC 2.7.4.16), encoded by ASU2_06105.
- H2O + Thiamine diphosphate <=> H(+) + thiamine(1+) monophosphate(2-) + phosphate in the intracellular. Thiamin diphosphate phosphohydrolase (EC 3.6.1.15), encoded by ASU2_06105.
- H(+) + pyruvate + D-glyceraldehyde 3-phosphate <=> CO(2) + 1-deoxy-D-xylulose 5-phosphate(2-) in the intracellular. 1-Deoxy-D-xylulose-5-phosphate pyruvate-lyase (carboxylating) (EC 2.2.1.7), encoded by ASU2_06080.

Genes: ASU2_06105, ASU2_01435, ASU2_01975, ASU2_04400, ASU2_04395, ASU2_04390, ASU2_06080

Subsystem: Thiamine metabolism